One subsystem of Path2Models BMID000000140975, a genome-scale metabolic model of Thermosynechococcus elongatus (strain BP-1): 17 reactions and 13 genes.
The model assigns no subsystems; reactions are grouped by the KEGG pathway of their KEGG reaction, so a group may be only a fragment of its pathway. Arrows are two-way because the pipeline did not curate directions.

1. 7,8-dihydropteroate:L-glutamate ligase (ADP-forming), EC 6.3.2.12, 6.3.2.17
   H(+) + dihydrofolate(2-) + ADP + phosphate <=> ATP + L-glutamate + 7,8-dihydropteroate  (intracellular)
   Genes: tlr0190

2. 2-amino-4-hydroxy-6-hydroxymethyl-7,8-dihydropteridine-diphosphate:4-aminobenzoate 2-amino-4-hydroxydihydropteridine-6-methenyltransferase, EC 2.5.1.15
   2-Amino-4-hydroxy-6-hydroxymethyl-7,8-dihydropteridine diphosphate + 4-aminobenzoate <=> diphosphate(3-) + 7,8-dihydropteroate  (intracellular)
   Genes: tlr1522

3. 2-amino-4-hydroxy-6-hydroxymethyl-7,8-dihydropteridine:4-aminobenzoate 2-amino-4-hydroxydihydropteridine-6-methenyltransferase, EC 2.5.1.15
   H2O + 7,8-dihydropteroate <=> 4-aminobenzoate + 2-amino-6-(hydroxymethyl)-7,8-dihydropteridin-4-ol  (intracellular)
   Genes: tlr1522

4. ATP:2-amino-4-hydroxy-6-hydroxymethyl-7,8-dihydropteridine 6'-pyrophosphotransferase, EC 2.7.6.3
   H(+) + 2-Amino-4-hydroxy-6-hydroxymethyl-7,8-dihydropteridine diphosphate + AMP <=> ATP + 2-amino-6-(hydroxymethyl)-7,8-dihydropteridin-4-ol  (intracellular)
   Genes: tll0178

5. 2-amino-4-hydroxy-6-(D-erythro-1,2,3-trihydroxypropyl)-7,8-dihydropteridine glycolaldehyde-lyase, EC 4.1.2.25
   7,8-dihydroneopterin <=> glycolaldehyde + 2-amino-6-(hydroxymethyl)-7,8-dihydropteridin-4-ol  (intracellular)
   Genes: tll0747

6. GTP 8,9-lyase (cyclic pyranopterin monophosphate-forming), EC 4.1.99.18
   H2O + GTP <=> diphosphate(3-) + cyclic pyranopterin monophosphate hydrate  (intracellular)
   Genes: tll1362 or tll1363

7. R09395
   cyclic pyranopterin monophosphate hydrate + 2 a sulfur acceptor <=> Molybdopterin  (intracellular)
   Genes: tll1360 or tsl1361 or tsr0983

8. Tetrahydrofolyl-[Glu](n):L-glutamate gamma-ligase (ADP-forming), EC 6.3.2.17
   Tetrahydrofolyl-[Glu](n) + ATP + L-glutamate <=> Tetrahydrofolyl-[Glu](n) + ADP + phosphate  (intracellular)
   Genes: tlr0190

9. Tetrahydrofolate:L-glutamate gamma-ligase (ADP-forming), EC 6.3.2.17
   ATP + (6S)-5,6,7,8-tetrahydrofolate + L-glutamate <=> a tetrahydrofolate-glutamate + ADP + phosphate  (intracellular)
   Genes: tlr0190

10. GTP 8,9-hydrolase, EC 3.5.4.16
   H(+) + H2O + GTP <=> Formamidopyrimidine nucleoside triphosphate  (intracellular)
   Genes: tll1309

11. formamidopyrimidine nucleoside triphosphate amidohydrolase, EC 3.5.4.16
   H2O + Formamidopyrimidine nucleoside triphosphate <=> 2 H(+) + formate + triaminopyrimidine triphosphate  (intracellular)
   Genes: tll1309

12. 2,5-Diaminopyrimidine nucleoside triphosphate mutase, EC 3.5.4.16
   H(+) + triaminopyrimidine triphosphate <=> 2,5-Diamino-6-(5'-triphosphoryl-3',4'-trihydroxy-2'-oxopentyl)- amino-4-oxopyrimidine  (intracellular)
   Genes: tll1309

13. 2-Amino-4-hydroxy-6-(erythro-1,2,3-trihydroxypropyl) dihydropteridine triphosphate hydrolase, EC 3.5.4.16
   H(+) + H2O + 7,8-dihydroneopterin 3'-triphosphate(4-) <=> 2,5-Diamino-6-(5'-triphosphoryl-3',4'-trihydroxy-2'-oxopentyl)- amino-4-oxopyrimidine  (intracellular)
   Genes: tll1309

14. 7-carboxy-7-carbaguanine:ammonia ligase (ADP-forming), EC 6.3.4.20
   H(+) + H2O + 7-cyano-7-deazaguanine + ADP + phosphate <=> NH4(+) + ATP + 7-carboxy-7-deazaguanine  (intracellular)
   Genes: tlr1732

15. 7-aminomethyl-7-carbaguanine:NADP+ oxidoreductase, EC 1.7.1.13
   3 H(+) + 7-cyano-7-deazaguanine + 2 NADPH <=> 7-ammoniomethyl-7-deazaguanine + 2 NADP(+)  (intracellular)
   Genes: tll0218

16. 2-amino-4-hydroxy-6-(erythro-1,2,3-trihydroxypropyl) dihydropteridine triphosphate lyase, EC 4.2.3.12
   H(+) + triphosphate(4-) + 6-pyruvoyl-5,6,7,8-tetrahydropterin <=> H(+) + 7,8-dihydroneopterin 3'-triphosphate(4-)  (intracellular)
   Genes: tll1095

17. 7,8-dihydroneopterin 3'-triphosphate acetaldehyde-lyase (6-carboxy-5,6,7,8-tetrahydropterin and triphosphate-forming), EC 4.1.2.50
   H(+) + H2O + 7,8-dihydroneopterin 3'-triphosphate(4-) <=> 2 H(+) + 6-carboxy-5,6,7,8-tetrahydropterin + triphosphate(4-) + acetaldehyde  (intracellular)
   Genes: tll1095

Genes: tlr0190, tlr1522, tll0178, tll0747, tll1309, tll1095, tll1362, tll1363, tll1360, tsl1361, tsr0983, tlr1732, tll0218

Subsystem: Folate biosynthesis